One subsystem of 380_genome (pavan-kumar-s/community_modelling), a genome-scale metabolic model of an organism or community that the file does not name: 15 reactions and 11 genes.

1. acetyl-CoA:L-serine O-acetyltransferase, EC 2.3.1.30
   Acetyl-CoA + L-Serine => CoA + O-Acetyl-L-serine  (cytosol)
   Genes: NODE_4_92736_93347

2. O3-acetyl-L-serine:hydrogen-sulfide 2-amino-2-carboxyethyltransferase, EC 2.5.1.47
   O-Acetyl-L-serine + H2S => Acetate + L-Cysteine  (cytosol)
   Genes: NODE_4_62956_63873

3. O3-Acetyl-L-serine acetate-lyase (adding hydrogen sulfide), EC 2.5.1.47
   O-Acetyl-L-serine + H2S2O3 <=> H+ + Acetate + S-sulfocysteine  (cytosol)
   Genes: NODE_4_62956_63873

4. cysteine synthase (Selenide), EC 2.5.1.47
   O-Acetyl-L-serine + Selenide <=> H+ + Acetate + L-Selenocysteine  (cytosol)
   Genes: NODE_4_62956_63873

5. L-Cysteine hydrogen-sulfide-lyase (deaminating; pyruvate-forming), EC 4.4.1.13, 4.4.1.6, 4.4.1.8
   H2O + L-Cysteine => H+ + Pyruvate + NH3 + H2S  (cytosol)
   Genes: NODE_1_356157_355018 or NODE_15_29384_30526 or NODE_3_196268_197443 or NODE_4_200899_202125 or NODE_4_61558_62820 or NODE_5_191197_189989 or NODE_9_104973_106244

6. L-Cystine L-Cysteine-lyase (deaminating), EC 4.4.1.13, 4.4.1.6, 4.4.1.8
   H2O + L-Cystine <=> Pyruvate + NH3 + Thiocysteine  (cytosol)
   Genes: NODE_1_356157_355018 or NODE_15_29384_30526 or NODE_3_196268_197443 or NODE_4_200899_202125 or NODE_4_61558_62820 or NODE_5_191197_189989 or NODE_9_104973_106244

7. O3-Acetyl-L-serine acetate-lyase (adding hydrogen sulfide), EC 2.5.1.47
   O-Acetyl-L-serine + Selenide => H+ + Acetate + Selenocysteine  (cytosol)
   Genes: NODE_4_62956_63873

8. O3-acetyl-L-serine:thiosulfate 2-amino-2-carboxyethyltransferase (reducing, L-cysteine-forming), EC 2.5.1.49
   O-Acetyl-L-serine + H2S2O3 + trdrd => H+ + Acetate + L-Cysteine + Sulfite + trdox  (cytosol)
   Genes: NODE_4_61558_62820 or NODE_4_200902_202152 or NODE_4_62956_63873

9. Cystathionine L-homocysteine-lyase (deaminating), EC 4.4.1.13, 4.4.1.6, 4.4.1.8
   H2O + Cystathionine => Pyruvate + NH3 + Homocysteine  (cytosol)
   Genes: NODE_1_356157_355018 or NODE_15_29384_30526 or NODE_3_196268_197443 or NODE_4_200899_202125 or NODE_4_61558_62820 or NODE_5_191197_189989 or NODE_9_104973_106244

10. 5-Methyltetrahydropteroyltri-L-glutamate:L-homocysteine S-methyltransferase, EC 2.1.1.14
   Homocysteine + 5-Methyltetrahydropteroyltri-L-glutamate => L-Methionine + Tetrahydropteroyltri-L-glutamate  (cytosol)

11. 5-methyltetrahydropteroyltri-L-glutamate:L-selenohomocysteine Se-methyltransferase, EC 2.1.1.13
   5-Methyltetrahydropteroyltri-L-glutamate + Selenohomocysteine <=> Tetrahydropteroyltri-L-glutamate + Selenomethionine  (cytosol)
   Genes: NODE_7_330893_332509

12. Selenocystathionine L-homocysteine-lyase (deaminating), EC 4.4.1.13, 4.4.1.6, 4.4.1.8
   H2O + Selenocystathionine => Pyruvate + NH3 + Selenohomocysteine  (cytosol)
   Genes: NODE_1_356157_355018 or NODE_15_29384_30526 or NODE_3_196268_197443 or NODE_4_200899_202125 or NODE_4_61558_62820 or NODE_5_191197_189989 or NODE_9_104973_106244

13. S-Alkyl-L-cysteine alkylthiol-lyase (deaminating), EC 4.4.1.13, 4.4.1.6, 4.4.1.8
   H2O + H+ + S-Alkyl-L-cysteine => Pyruvate + NH3 + Alkyl thiol  (cytosol)
   Genes: NODE_1_356157_355018 or NODE_15_29384_30526 or NODE_3_196268_197443 or NODE_4_200899_202125 or NODE_4_61558_62820 or NODE_5_191197_189989 or NODE_9_104973_106244

14. RS-CH2-CH(NH3+)COO- thiol-lyase (deaminating), EC 4.4.1.13, 4.4.1.6, 4.4.1.8
   H2O + H+ + S-Aryl-L-cysteine => Pyruvate + NH3 + RSH  (cytosol)
   Genes: NODE_1_356157_355018 or NODE_15_29384_30526 or NODE_3_196268_197443 or NODE_4_200899_202125 or NODE_4_61558_62820 or NODE_5_191197_189989 or NODE_9_104973_106244

15. L-cystathionine L-homocysteine-lyase (deaminating; pyruvate-forming), EC 4.4.1.13, 4.4.1.6, 4.4.1.8
   H2O + (2R)-2-azaniumyl-4-{[(2R)-2-azaniumyl-2-carboxylatoethyl]sulfanyl}butanoate => Pyruvate + NH3 + Homocysteine  (cytosol)
   Genes: NODE_1_356157_355018 or NODE_15_29384_30526 or NODE_3_196268_197443 or NODE_4_200899_202125 or NODE_4_61558_62820 or NODE_5_191197_189989 or NODE_9_104973_106244

Subsystem: seleno-amino acid biosynthesis (plants)